One subsystem of Lactobacillus hominis DSM 23910 = CRBIP 24.179 (Tjmoutinho/Lactobacillus), a genome-scale metabolic model of Lactobacillus hominis DSM 23910 = CRBIP 24.179: 3 reactions and 3 genes.
The model file names no subsystems; reactions are grouped by the subsystem or pathway that their identifiers have in BiGG, VMH, KEGG or MetaCyc, so a group may be only a fragment of its pathway.

1. L-cysteinylglycine dipeptidase, EC 3.4.11.1, 3.4.11.2, 3.4.11.23
   H2O + Cys-Gly ⇌ Glycine + L-Cysteine  (cytosol)
   Genes: 1423758_._3_._peg_._594 or 1423758_._3_._peg_._885

2. glutathione gamma-glutamylaminopeptidase, EC 2.3.2.2, 3.4.19.13
   L-Glutamate + Cys-Gly → H2O + GSH  (cytosol)

3. Thiosulfate:thiol sulfurtransferase, EC 2.8.1.3
   2 GSH + H2S2O3 ⇌ H+ + Sulfite + Oxidized glutathione + H2S  (cytosol)
   Genes: 1423758_._3_._peg_._322

Subsystem: Glutathione metabolism